Drug metabolism - other enzymes in Cutibacterium acnes KPA171202
Subsystem of 267747.3 (emmamglass/PATHGENN), a genome-scale metabolic model of Cutibacterium acnes KPA171202. It holds 11 reactions and 13 genes.
The model file names no subsystems; reactions are grouped by the subsystem or pathway that their identifiers have in BiGG, VMH, KEGG or MetaCyc, so a group may be only a fragment of its pathway.
Identifiers like pac:PPA1725 are KEGG genes, often of other species, which seem to stand in for this genome's matching genes.

- 5-Fluorouridine + ATP ⇌ 5-Fluorouridine monophosphate + ADP + H+ in the cytosol. ATP:5-fluorouridine 5'-phosphotransferase (EC 2.7.1.48), encoded by pac:PPA1725 or brx:BH708_06830.
- 5-FU + 5-Deoxyribose-1-phosphate → Doxifluridine + Phosphate in the cytosol. 5'-deoxy-5-fluorouridine:phosphate deoxy-alpha-D-ribosyltransferase (EC 2.4.2.4), encoded by pac:PPA1367.
- 5'-Deoxy-5-fluorocytidine + H2O + H+ ⇌ Doxifluridine + NH3 in the cytosol. 5'-deoxy-5-fluorocytidine aminohydrolase (EC 3.5.4.5), encoded by pak:HMPREF0675_4783 or dau:Daud_2046.
- deoxyribose-1-phosphate + 5-FU → Floxuridine + Phosphate in the cytosol. 5-fluorodeoxyuridine:phosphate deoxy-alpha-D-ribosyltransferase (EC 2.4.2.4), encoded by pac:PPA1367.
- ATP + Floxuridine ⇌ 5-Fluorodeoxyuridine monophosphate + ADP + H+ in the cytosol. ATP:5-fluorodeoxyuridine 5'-phosphotransferase (EC 2.7.1.21), encoded by pac:PPA1049.
- 6-Methylmercaptopurine + PRPP ⇌ 6-Methylthioinosine-5'-monophosphate + PPi + H+ in the cytosol. 6-Methylthiopurine 5'-Monophosphate Ribonucleotide:Diphosphate Phospho-D-Ribosyltransferase (EC 2.4.2.8), encoded by pac:PPA0259.
- Mercaptopurine + PRPP ⇌ 6-Thioinosine 5'-monophosphate + PPi + H+ in the cytosol. 6-Thioinosine 5'-Monophosphate:Diphosphate Phospho-D-Ribosyltransferase (EC 2.4.2.8), encoded by pac:PPA0259.
- 6-Thioinosine 5'-monophosphate + H2O + NAD ⇌ 6-Thioxanthine 5'-monophosphate + NADH + H+ in the cytosol. 6-thioinosine 5'-monophosphate:NAD+ oxidoreductase (EC 1.1.1.205), encoded by pac:PPA1768 or pac:PPA1767 or pac:PPA0708.
- H2O + ATP + L-Glutamine + 6-Thioxanthine 5'-monophosphate ⇌ 6-Thioguanosine monophosphate + PPi + AMP + L-Glutamate + 3 H+ in the cytosol. 6-Thioxanthine 5'-Monophosphate:L-Glutamine Amido-Ligase (Amp-Forming) (EC 6.3.5.2), encoded by orz:FNH13_05505 or pac:PPA1764.
- Thioguanine + PRPP ⇌ PPi + H+ + 6-Thioguanosine monophosphate in the cytosol. 6-Thioguanosine Monophosphate:Diphosphate Phospho-D-Ribosyltransferase (EC 2.4.2.8), encoded by pac:PPA0259.
- SN-38G + H2O ⇌ SN-38 + beta-D-Glucuronic acid in the cytosol. SN38 glucuronide glucuronosohydrolase (EC 3.2.1.31), encoded by pac:PPA2333.

Genes: pac:PPA1768, pac:PPA1767, pac:PPA0708, pac:PPA1725, brx:BH708_06830, orz:FNH13_05505, pac:PPA1764, pac:PPA1367, pak:HMPREF0675_4783, dau:Daud_2046, pac:PPA1049, pac:PPA0259, pac:PPA2333